One subsystem of Path2Models BMID000000141711, a genome-scale metabolic model of Onion yellows phytoplasma (strain OY-M): 21 reactions and 42 genes.
The model assigns no subsystems; reactions are grouped by the KEGG pathway of their KEGG reaction, so a group may be only a fragment of its pathway. Arrows are two-way because the pipeline did not curate directions.

reaction | equation | compartment | EC | gene rule | PMID
L-Cysteine:tRNA(Cys) ligase (AMP-forming) | H(+) + ATP + L-cysteine zwitterion + tRNA(Cys) ⇌ diphosphate(3-) + AMP + L-cysteinyl-tRNA(Cys) | intracellular | 6.1.1.16 | PAM_141 or MetaCyc_GHF5_143_MONOMER | -
L-Isoleucine:tRNA(Ile) ligase (AMP-forming) | H(+) + diphosphate(3-) + AMP + L-isoleucyl-tRNA(Ile) ⇌ L-isoleucine zwitterion + ATP + tRNA(Ile) | intracellular | 6.1.1.5 | PAM_184 or MetaCyc_GHF5_191_MONOMER | -
L-Asparagine:tRNA(Asn) ligase (AMP-forming) | H(+) + diphosphate(3-) + AMP + Asn-tRNA(Asn) ⇌ L-asparagine zwitterion + ATP + tRNA(Asn) | intracellular | 6.1.1.22 | PAM_754 or MetaCyc_GHF5_789_MONOMER | -
L-Histidine:tRNA(His) ligase (AMP-forming) | H(+) + diphosphate(3-) + AMP + L-histidyl-tRNA(His) ⇌ L-histidine zwitterion + ATP + tRNA(His) | intracellular | 6.1.1.21 | PAM_127 or MetaCyc_GHF5_129_MONOMER | -
L-Phenylalanine:tRNA(Ala) ligase (AMP-forming) | H(+) + diphosphate(3-) + AMP + L-phenylalanyl-tRNA(Phe) ⇌ ATP + tRNA(Phe) + L-phenylalanine | intracellular | 6.1.1.20 | PAM_596 or PAM_597 or PAM_598 or MetaCyc_GHF5_624_MONOMER or MetaCyc_GHF5_626_MONOMER | -
L-Arginine:tRNA(Arg) ligase (AMP-forming) | 2 H(+) + diphosphate(3-) + AMP + Arg-tRNA(Arg) ⇌ ATP + L-argininium(1+) + tRNA(Arg) | intracellular | 6.1.1.19 | PAM_455 or MetaCyc_GHF5_467_MONOMER | -
L-Glutamine:tRNA(Gln) ligase (AMP-forming) | H(+) + diphosphate(3-) + AMP + Gln-tRNA(Gln) ⇌ ATP + L-glutamine zwitterion + tRNA(Gln) | intracellular | 6.1.1.18 | PAM_620 or MetaCyc_GHF5_648_MONOMER | -
glycine:tRNA(Gly) ligase (AMP-forming) | H(+) + diphosphate(3-) + AMP + glycyl-tRNA(Gly) ⇌ glycine + ATP + tRNA(Gly) | intracellular | 6.1.1.14 | PAM_626 or MetaCyc_GHF5_654_MONOMER | -
L-Aspartate:tRNA(Asp) ligase (AMP-forming) | ATP + L-aspartate(1-) + tRNA(Asp) ⇌ diphosphate(3-) + AMP + L-aspartyl-tRNA(Asn) | intracellular | 6.1.1.12, 6.1.1.23 | PAM_128 or MetaCyc_GHF5_130_MONOMER | -
L-Serine:tRNA(Ser) ligase (AMP-forming) | H(+) + diphosphate(3-) + AMP + L-seryl-tRNA(Ser) ⇌ ATP + L-serine + tRNA(Ser) | intracellular | 6.1.1.11 | PAM_083 or MetaCyc_GHF5_84_MONOMER | -
L-serine:tRNASec ligase (AMP-forming) | H(+) + ATP + L-serine + tRNA(Sec) ⇌ diphosphate(3-) + AMP + L-seryl-tRNA(Sec) | intracellular | 6.1.1.11 | PAM_083 or MetaCyc_GHF5_84_MONOMER | -
L-Methionine:tRNAMet ligase (AMP-forming) | H(+) + diphosphate(3-) + AMP + Met-tRNA(Met) ⇌ ATP + L-methionine zwitterion + tRNA(Met) | intracellular | 6.1.1.10 | PAM_233 or MetaCyc_GHF5_240_MONOMER | -
L-Valine:tRNAVal ligase (AMP-forming) | H(+) + diphosphate(3-) + AMP + L-valyl-tRNA(Val) ⇌ L-valine zwitterion + ATP + tRNA(Val) | intracellular | 6.1.1.9 | PAM_018 or MetaCyc_GHF5_18_MONOMER | -
L-Alanine:tRNA(Ala) ligase (AMP-forming) | H(+) + diphosphate(3-) + AMP + Ala-tRNA(Ala) ⇌ ATP + L-alanine zwitterion + tRNA(Ala) | intracellular | 6.1.1.7 | PAM_305 or MetaCyc_GHF5_320_MONOMER | -
L-Lysine:tRNALys ligase (AMP-forming) | H(+) + ATP + L-lysinium(1+) + MNXM95609 ⇌ diphosphate(3-) + AMP + L-lysyl-tRNA(Lys) | intracellular | 6.1.1.6 | PAM_589 | -
L-Leucine:tRNA(Leu) ligase (AMP-forming) | H(+) + diphosphate(3-) + AMP + Leu-tRNA(Leu) ⇌ L-leucine zwitterion + ATP + tRNA(Leu) | intracellular | 6.1.1.4 | PAM_738 or MetaCyc_GHF5_773_MONOMER | -
L-Threonine:tRNA(Thr) ligase (AMP-forming) | H(+) + diphosphate(3-) + AMP + L-threonyl-tRNA(Thr) ⇌ L-threonine zwitterion + ATP + tRNA(Thr) | intracellular | 6.1.1.3 | PAM_745 or MetaCyc_GHF5_780_MONOMER | -
L-Tryptophan -tRNA(Trp) ligase (AMP-forming) | H(+) + diphosphate(3-) + AMP + L-tryptophyl-tRNA(Trp) ⇌ ATP + tRNA(Trp) + L-tryptophan zwitterion | intracellular | 6.1.1.2 | PAM_466 or MetaCyc_GHF5_479_MONOMER | -
L-Tyrosine:tRNA(Tyr) ligase (AMP-forming) | H(+) + diphosphate(3-) + AMP + L-tyrosyl-tRNA(Tyr) ⇌ ATP + L-tyrosine zwitterion + tRNA(Tyr) | intracellular | 6.1.1.1 | PAM_469 or MetaCyc_GHF5_482_MONOMER | -
L-proline:tRNA(Pro) ligase (AMP-forming) | H(+) + diphosphate(3-) + AMP + L-prolyl-tRNA(Pro) ⇌ L-proline + ATP + tRNA(Pro) | intracellular | 6.1.1.15 | PAM_246 or MetaCyc_GHF5_255_MONOMER | -
L-glutamate:tRNA(Glu) ligase (AMP-forming) | ATP + L-glutamate + tRNA(Glu) ⇌ diphosphate(3-) + AMP + L-glutamyl-tRNA(Glu) | intracellular | 6.1.1.17, 6.1.1.24 | PAM_140 or MetaCyc_GHF5_142_MONOMER | -

Subsystem: Aminoacyl-tRNA biosynthesis